modelKMX_galactosidase (edkerk/pcSecYeastSpecies): Reactions with no subsystem (part 81 of 113)
Organism: an organism or community that the file does not name
17129 reactions and 738 genes.

- 601 ATP + 1202 H2O + 601 GTP + 19 Val-tRNA(Val) + 14 Ile-tRNA(Ile) + 32 Leu-tRNA(Leu) + 4 Trp-tRNA(Trp) + 7 Met-tRNA(Met) + 2 Cys-tRNA(Cys) + 4 His-tRNA(His) + 10 Tyr-tRNA(Tyr) + 13 Ala-tRNA(Ala) + 14 Asn-tRNA(Asn) + 9 Gln-tRNA(Gln) + 19 Gly-tRNA(Gly) + 23 Lys-tRNA(Lys) + 13 Phe-tRNA(Phe) + 18 Pro-tRNA(Pro) + 24 Ser-tRNA(Ser) + 21 Thr-tRNA(Thr) + 22 Asp-tRNA(Asp) + 12 s_0428 + 20 s_0748 -> 1202 H+ + 601 ADP + 1202 phosphate + 601 GDP + 19 tRNA(Val), cytoplasmic + 14 tRNA(Ile), cytoplasmic + 32 tRNA(Leu), cytoplasmic + 4 tRNA(Trp), cytoplasmic + 7 tRNA(Met), cytoplasmic + 2 tRNA(Cys), cytoplasmic + 4 tRNA(His), cytoplasmic + 10 tRNA(Tyr), cytoplasmic + 13 tRNA(Ala), cytoplasmic + 14 tRNA(Asn), cytoplasmic + 9 tRNA(Gln), cytoplasmic + 19 tRNA(Gly), cytoplasmic + 23 tRNA(Lys), cytoplasmic + 13 tRNA(Phe), cytoplasmic + 18 tRNA(Pro), cytoplasmic + 24 tRNA(Ser), cytoplasmic + 21 tRNA(Thr), cytoplasmic + 22 tRNA(Asp), cytoplasmic + KLMA 30449 peptide + 12 s_1583 + 20 s_1591 in the cytoplasm. r_KLMA_30449_peptide_translation, no gene assigned.
- 749 ATP + 1498 H2O + 749 GTP + 24 Val-tRNA(Val) + 25 Ile-tRNA(Ile) + 32 Leu-tRNA(Leu) + 9 Trp-tRNA(Trp) + 11 Met-tRNA(Met) + 14 Cys-tRNA(Cys) + 10 His-tRNA(His) + 17 Tyr-tRNA(Tyr) + 19 Ala-tRNA(Ala) + 18 Asn-tRNA(Asn) + 15 Gln-tRNA(Gln) + 11 Gly-tRNA(Gly) + 31 Lys-tRNA(Lys) + 18 Phe-tRNA(Phe) + 7 Pro-tRNA(Pro) + 29 Ser-tRNA(Ser) + 10 Thr-tRNA(Thr) + 17 Asp-tRNA(Asp) + 19 s_0428 + 38 s_0748 -> 1498 H+ + 749 ADP + 1498 phosphate + 749 GDP + 24 tRNA(Val), cytoplasmic + 25 tRNA(Ile), cytoplasmic + 32 tRNA(Leu), cytoplasmic + 9 tRNA(Trp), cytoplasmic + 11 tRNA(Met), cytoplasmic + 14 tRNA(Cys), cytoplasmic + 10 tRNA(His), cytoplasmic + 17 tRNA(Tyr), cytoplasmic + 19 tRNA(Ala), cytoplasmic + 18 tRNA(Asn), cytoplasmic + 15 tRNA(Gln), cytoplasmic + 11 tRNA(Gly), cytoplasmic + 31 tRNA(Lys), cytoplasmic + 18 tRNA(Phe), cytoplasmic + 7 tRNA(Pro), cytoplasmic + 29 tRNA(Ser), cytoplasmic + 10 tRNA(Thr), cytoplasmic + 17 tRNA(Asp), cytoplasmic + KLMA 30450 peptide + 19 s_1583 + 38 s_1591 in the cytoplasm. r_KLMA_30450_peptide_translation, no gene assigned.
- 1349 ATP + 2698 H2O + 1349 GTP + 53 Val-tRNA(Val) + 40 Ile-tRNA(Ile) + 60 Leu-tRNA(Leu) + 8 Trp-tRNA(Trp) + 8 Met-tRNA(Met) + 4 Cys-tRNA(Cys) + 17 His-tRNA(His) + 26 Tyr-tRNA(Tyr) + 37 Ala-tRNA(Ala) + 16 Asn-tRNA(Asn) + 23 Gln-tRNA(Gln) + 19 Gly-tRNA(Gly) + 59 Lys-tRNA(Lys) + 29 Phe-tRNA(Phe) + 40 Pro-tRNA(Pro) + 62 Ser-tRNA(Ser) + 38 Thr-tRNA(Thr) + 57 Asp-tRNA(Asp) + 21 s_0428 + 57 s_0748 -> 2698 H+ + 1349 ADP + 2698 phosphate + 1349 GDP + 53 tRNA(Val), cytoplasmic + 40 tRNA(Ile), cytoplasmic + 60 tRNA(Leu), cytoplasmic + 8 tRNA(Trp), cytoplasmic + 8 tRNA(Met), cytoplasmic + 4 tRNA(Cys), cytoplasmic + 17 tRNA(His), cytoplasmic + 26 tRNA(Tyr), cytoplasmic + 37 tRNA(Ala), cytoplasmic + 16 tRNA(Asn), cytoplasmic + 23 tRNA(Gln), cytoplasmic + 19 tRNA(Gly), cytoplasmic + 59 tRNA(Lys), cytoplasmic + 29 tRNA(Phe), cytoplasmic + 40 tRNA(Pro), cytoplasmic + 62 tRNA(Ser), cytoplasmic + 38 tRNA(Thr), cytoplasmic + 57 tRNA(Asp), cytoplasmic + KLMA 30456 peptide + 21 s_1583 + 57 s_1591 in the cytoplasm. r_KLMA_30456_peptide_translation, no gene assigned.
- 901 ATP + 1802 H2O + 901 GTP + 45 Val-tRNA(Val) + 33 Ile-tRNA(Ile) + 42 Leu-tRNA(Leu) + 4 Trp-tRNA(Trp) + 15 Met-tRNA(Met) + 9 Cys-tRNA(Cys) + 17 His-tRNA(His) + 21 Tyr-tRNA(Tyr) + 28 Ala-tRNA(Ala) + 21 Asn-tRNA(Asn) + 13 Gln-tRNA(Gln) + 25 Gly-tRNA(Gly) + 23 Lys-tRNA(Lys) + 19 Phe-tRNA(Phe) + 13 Pro-tRNA(Pro) + 28 Ser-tRNA(Ser) + 29 Thr-tRNA(Thr) + 20 Asp-tRNA(Asp) + 23 s_0428 + 22 s_0748 -> 1802 H+ + 901 ADP + 1802 phosphate + 901 GDP + 45 tRNA(Val), cytoplasmic + 33 tRNA(Ile), cytoplasmic + 42 tRNA(Leu), cytoplasmic + 4 tRNA(Trp), cytoplasmic + 15 tRNA(Met), cytoplasmic + 9 tRNA(Cys), cytoplasmic + 17 tRNA(His), cytoplasmic + 21 tRNA(Tyr), cytoplasmic + 28 tRNA(Ala), cytoplasmic + 21 tRNA(Asn), cytoplasmic + 13 tRNA(Gln), cytoplasmic + 25 tRNA(Gly), cytoplasmic + 23 tRNA(Lys), cytoplasmic + 19 tRNA(Phe), cytoplasmic + 13 tRNA(Pro), cytoplasmic + 28 tRNA(Ser), cytoplasmic + 29 tRNA(Thr), cytoplasmic + 20 tRNA(Asp), cytoplasmic + KLMA 30461 peptide + 23 s_1583 + 22 s_1591 in the cytoplasm. r_KLMA_30461_peptide_translation, no gene assigned.
- 903 ATP + 1806 H2O + 903 GTP + 30 Val-tRNA(Val) + 18 Ile-tRNA(Ile) + 58 Leu-tRNA(Leu) + 12 Trp-tRNA(Trp) + 10 Met-tRNA(Met) + 5 Cys-tRNA(Cys) + 9 His-tRNA(His) + 18 Tyr-tRNA(Tyr) + 42 Ala-tRNA(Ala) + 27 Asn-tRNA(Asn) + 16 Gln-tRNA(Gln) + 20 Gly-tRNA(Gly) + 31 Lys-tRNA(Lys) + 19 Phe-tRNA(Phe) + 26 Pro-tRNA(Pro) + 32 Ser-tRNA(Ser) + 27 Thr-tRNA(Thr) + 14 Asp-tRNA(Asp) + 23 s_0428 + 14 s_0748 -> 1806 H+ + 903 ADP + 1806 phosphate + 903 GDP + 30 tRNA(Val), cytoplasmic + 18 tRNA(Ile), cytoplasmic + 58 tRNA(Leu), cytoplasmic + 12 tRNA(Trp), cytoplasmic + 10 tRNA(Met), cytoplasmic + 5 tRNA(Cys), cytoplasmic + 9 tRNA(His), cytoplasmic + 18 tRNA(Tyr), cytoplasmic + 42 tRNA(Ala), cytoplasmic + 27 tRNA(Asn), cytoplasmic + 16 tRNA(Gln), cytoplasmic + 20 tRNA(Gly), cytoplasmic + 31 tRNA(Lys), cytoplasmic + 19 tRNA(Phe), cytoplasmic + 26 tRNA(Pro), cytoplasmic + 32 tRNA(Ser), cytoplasmic + 27 tRNA(Thr), cytoplasmic + 14 tRNA(Asp), cytoplasmic + KLMA 30468 peptide + 23 s_1583 + 14 s_1591 in the cytoplasm. r_KLMA_30468_peptide_translation, no gene assigned.
- 943 ATP + 1886 H2O + 943 GTP + 35 Val-tRNA(Val) + 39 Ile-tRNA(Ile) + 46 Leu-tRNA(Leu) + 3 Trp-tRNA(Trp) + 9 Met-tRNA(Met) + 4 Cys-tRNA(Cys) + 10 His-tRNA(His) + 12 Tyr-tRNA(Tyr) + 42 Ala-tRNA(Ala) + 35 Asn-tRNA(Asn) + 22 Gln-tRNA(Gln) + 31 Gly-tRNA(Gly) + 28 Lys-tRNA(Lys) + 15 Phe-tRNA(Phe) + 17 Pro-tRNA(Pro) + 39 Ser-tRNA(Ser) + 28 Thr-tRNA(Thr) + 20 Asp-tRNA(Asp) + 10 s_0428 + 26 s_0748 -> 1886 H+ + 943 ADP + 1886 phosphate + 943 GDP + 35 tRNA(Val), cytoplasmic + 39 tRNA(Ile), cytoplasmic + 46 tRNA(Leu), cytoplasmic + 3 tRNA(Trp), cytoplasmic + 9 tRNA(Met), cytoplasmic + 4 tRNA(Cys), cytoplasmic + 10 tRNA(His), cytoplasmic + 12 tRNA(Tyr), cytoplasmic + 42 tRNA(Ala), cytoplasmic + 35 tRNA(Asn), cytoplasmic + 22 tRNA(Gln), cytoplasmic + 31 tRNA(Gly), cytoplasmic + 28 tRNA(Lys), cytoplasmic + 15 tRNA(Phe), cytoplasmic + 17 tRNA(Pro), cytoplasmic + 39 tRNA(Ser), cytoplasmic + 28 tRNA(Thr), cytoplasmic + 20 tRNA(Asp), cytoplasmic + KLMA 30477 peptide + 10 s_1583 + 26 s_1591 in the cytoplasm. r_KLMA_30477_peptide_translation, no gene assigned.
- 895 ATP + 1790 H2O + 895 GTP + 35 Val-tRNA(Val) + 25 Ile-tRNA(Ile) + 49 Leu-tRNA(Leu) + 3 Trp-tRNA(Trp) + 6 Met-tRNA(Met) + 4 Cys-tRNA(Cys) + 6 His-tRNA(His) + 14 Tyr-tRNA(Tyr) + 35 Ala-tRNA(Ala) + 24 Asn-tRNA(Asn) + 12 Gln-tRNA(Gln) + 44 Gly-tRNA(Gly) + 39 Lys-tRNA(Lys) + 18 Phe-tRNA(Phe) + 21 Pro-tRNA(Pro) + 34 Ser-tRNA(Ser) + 20 Thr-tRNA(Thr) + 19 Asp-tRNA(Asp) + 15 s_0428 + 24 s_0748 -> 1790 H+ + 895 ADP + 1790 phosphate + 895 GDP + 35 tRNA(Val), cytoplasmic + 25 tRNA(Ile), cytoplasmic + 49 tRNA(Leu), cytoplasmic + 3 tRNA(Trp), cytoplasmic + 6 tRNA(Met), cytoplasmic + 4 tRNA(Cys), cytoplasmic + 6 tRNA(His), cytoplasmic + 14 tRNA(Tyr), cytoplasmic + 35 tRNA(Ala), cytoplasmic + 24 tRNA(Asn), cytoplasmic + 12 tRNA(Gln), cytoplasmic + 44 tRNA(Gly), cytoplasmic + 39 tRNA(Lys), cytoplasmic + 18 tRNA(Phe), cytoplasmic + 21 tRNA(Pro), cytoplasmic + 34 tRNA(Ser), cytoplasmic + 20 tRNA(Thr), cytoplasmic + 19 tRNA(Asp), cytoplasmic + KLMA 30480 peptide + 15 s_1583 + 24 s_1591 in the cytoplasm. r_KLMA_30480_peptide_translation, no gene assigned.
- 1205 ATP + 2410 H2O + 1205 GTP + 42 Val-tRNA(Val) + 46 Ile-tRNA(Ile) + 63 Leu-tRNA(Leu) + 14 Trp-tRNA(Trp) + 22 Met-tRNA(Met) + 10 Cys-tRNA(Cys) + 14 His-tRNA(His) + 30 Tyr-tRNA(Tyr) + 32 Ala-tRNA(Ala) + 26 Asn-tRNA(Asn) + 22 Gln-tRNA(Gln) + 22 Gly-tRNA(Gly) + 42 Lys-tRNA(Lys) + 39 Phe-tRNA(Phe) + 18 Pro-tRNA(Pro) + 36 Ser-tRNA(Ser) + 39 Thr-tRNA(Thr) + 36 Asp-tRNA(Asp) + 22 s_0428 + 27 s_0748 -> 2410 H+ + 1205 ADP + 2410 phosphate + 1205 GDP + 42 tRNA(Val), cytoplasmic + 46 tRNA(Ile), cytoplasmic + 63 tRNA(Leu), cytoplasmic + 14 tRNA(Trp), cytoplasmic + 22 tRNA(Met), cytoplasmic + 10 tRNA(Cys), cytoplasmic + 14 tRNA(His), cytoplasmic + 30 tRNA(Tyr), cytoplasmic + 32 tRNA(Ala), cytoplasmic + 26 tRNA(Asn), cytoplasmic + 22 tRNA(Gln), cytoplasmic + 22 tRNA(Gly), cytoplasmic + 42 tRNA(Lys), cytoplasmic + 39 tRNA(Phe), cytoplasmic + 18 tRNA(Pro), cytoplasmic + 36 tRNA(Ser), cytoplasmic + 39 tRNA(Thr), cytoplasmic + 36 tRNA(Asp), cytoplasmic + KLMA 30485 peptide + 22 s_1583 + 27 s_1591 in the cytoplasm. r_KLMA_30485_peptide_translation, no gene assigned.
- 1023 ATP + 2046 H2O + 1023 GTP + 38 Val-tRNA(Val) + 36 Ile-tRNA(Ile) + 42 Leu-tRNA(Leu) + 4 Trp-tRNA(Trp) + 7 Met-tRNA(Met) + Cys-tRNA(Cys) + 9 His-tRNA(His) + 21 Tyr-tRNA(Tyr) + 39 Ala-tRNA(Ala) + 26 Asn-tRNA(Asn) + 14 Gln-tRNA(Gln) + 26 Gly-tRNA(Gly) + 48 Lys-tRNA(Lys) + 27 Phe-tRNA(Phe) + 17 Pro-tRNA(Pro) + 41 Ser-tRNA(Ser) + 28 Thr-tRNA(Thr) + 39 Asp-tRNA(Asp) + 15 s_0428 + 33 s_0748 -> 2046 H+ + 1023 ADP + 2046 phosphate + 1023 GDP + 38 tRNA(Val), cytoplasmic + 36 tRNA(Ile), cytoplasmic + 42 tRNA(Leu), cytoplasmic + 4 tRNA(Trp), cytoplasmic + 7 tRNA(Met), cytoplasmic + tRNA(Cys), cytoplasmic + 9 tRNA(His), cytoplasmic + 21 tRNA(Tyr), cytoplasmic + 39 tRNA(Ala), cytoplasmic + 26 tRNA(Asn), cytoplasmic + 14 tRNA(Gln), cytoplasmic + 26 tRNA(Gly), cytoplasmic + 48 tRNA(Lys), cytoplasmic + 27 tRNA(Phe), cytoplasmic + 17 tRNA(Pro), cytoplasmic + 41 tRNA(Ser), cytoplasmic + 28 tRNA(Thr), cytoplasmic + 39 tRNA(Asp), cytoplasmic + KLMA 30491 peptide + 15 s_1583 + 33 s_1591 in the cytoplasm. r_KLMA_30491_peptide_translation, no gene assigned.
- 3627 ATP + 7254 H2O + 3627 GTP + 103 Val-tRNA(Val) + 158 Ile-tRNA(Ile) + 203 Leu-tRNA(Leu) + 42 Trp-tRNA(Trp) + 52 Met-tRNA(Met) + 24 Cys-tRNA(Cys) + 41 His-tRNA(His) + 70 Tyr-tRNA(Tyr) + 67 Ala-tRNA(Ala) + 110 Asn-tRNA(Asn) + 50 Gln-tRNA(Gln) + 71 Gly-tRNA(Gly) + 124 Lys-tRNA(Lys) + 120 Phe-tRNA(Phe) + 55 Pro-tRNA(Pro) + 177 Ser-tRNA(Ser) + 102 Thr-tRNA(Thr) + 91 Asp-tRNA(Asp) + 73 s_0428 + 80 s_0748 -> 7254 H+ + 3627 ADP + 7254 phosphate + 3627 GDP + 103 tRNA(Val), cytoplasmic + 158 tRNA(Ile), cytoplasmic + 203 tRNA(Leu), cytoplasmic + 42 tRNA(Trp), cytoplasmic + 52 tRNA(Met), cytoplasmic + 24 tRNA(Cys), cytoplasmic + 41 tRNA(His), cytoplasmic + 70 tRNA(Tyr), cytoplasmic + 67 tRNA(Ala), cytoplasmic + 110 tRNA(Asn), cytoplasmic + 50 tRNA(Gln), cytoplasmic + 71 tRNA(Gly), cytoplasmic + 124 tRNA(Lys), cytoplasmic + 120 tRNA(Phe), cytoplasmic + 55 tRNA(Pro), cytoplasmic + 177 tRNA(Ser), cytoplasmic + 102 tRNA(Thr), cytoplasmic + 91 tRNA(Asp), cytoplasmic + KLMA 30497 peptide + 73 s_1583 + 80 s_1591 in the cytoplasm. r_KLMA_30497_peptide_translation, no gene assigned.
- 607 ATP + 1214 H2O + 607 GTP + 27 Val-tRNA(Val) + 15 Ile-tRNA(Ile) + 38 Leu-tRNA(Leu) + 3 Trp-tRNA(Trp) + 6 Met-tRNA(Met) + 6 Cys-tRNA(Cys) + 5 His-tRNA(His) + 12 Tyr-tRNA(Tyr) + 14 Ala-tRNA(Ala) + 12 Asn-tRNA(Asn) + 9 Gln-tRNA(Gln) + 18 Gly-tRNA(Gly) + 23 Lys-tRNA(Lys) + 17 Phe-tRNA(Phe) + 12 Pro-tRNA(Pro) + 20 Ser-tRNA(Ser) + 16 Thr-tRNA(Thr) + 26 Asp-tRNA(Asp) + 10 s_0428 + 14 s_0748 -> 1214 H+ + 607 ADP + 1214 phosphate + 607 GDP + 27 tRNA(Val), cytoplasmic + 15 tRNA(Ile), cytoplasmic + 38 tRNA(Leu), cytoplasmic + 3 tRNA(Trp), cytoplasmic + 6 tRNA(Met), cytoplasmic + 6 tRNA(Cys), cytoplasmic + 5 tRNA(His), cytoplasmic + 12 tRNA(Tyr), cytoplasmic + 14 tRNA(Ala), cytoplasmic + 12 tRNA(Asn), cytoplasmic + 9 tRNA(Gln), cytoplasmic + 18 tRNA(Gly), cytoplasmic + 23 tRNA(Lys), cytoplasmic + 17 tRNA(Phe), cytoplasmic + 12 tRNA(Pro), cytoplasmic + 20 tRNA(Ser), cytoplasmic + 16 tRNA(Thr), cytoplasmic + 26 tRNA(Asp), cytoplasmic + KLMA 30504 peptide + 10 s_1583 + 14 s_1591 in the cytoplasm. r_KLMA_30504_peptide_translation, no gene assigned.
- 1091 ATP + 2182 H2O + 1091 GTP + 32 Val-tRNA(Val) + 31 Ile-tRNA(Ile) + 39 Leu-tRNA(Leu) + 12 Trp-tRNA(Trp) + 9 Met-tRNA(Met) + 16 Cys-tRNA(Cys) + 18 His-tRNA(His) + 21 Tyr-tRNA(Tyr) + 39 Ala-tRNA(Ala) + 28 Asn-tRNA(Asn) + 9 Gln-tRNA(Gln) + 33 Gly-tRNA(Gly) + 29 Lys-tRNA(Lys) + 16 Phe-tRNA(Phe) + 25 Pro-tRNA(Pro) + 47 Ser-tRNA(Ser) + 48 Thr-tRNA(Thr) + 40 Asp-tRNA(Asp) + 25 s_0428 + 28 s_0748 -> 2182 H+ + 1091 ADP + 2182 phosphate + 1091 GDP + 32 tRNA(Val), cytoplasmic + 31 tRNA(Ile), cytoplasmic + 39 tRNA(Leu), cytoplasmic + 12 tRNA(Trp), cytoplasmic + 9 tRNA(Met), cytoplasmic + 16 tRNA(Cys), cytoplasmic + 18 tRNA(His), cytoplasmic + 21 tRNA(Tyr), cytoplasmic + 39 tRNA(Ala), cytoplasmic + 28 tRNA(Asn), cytoplasmic + 9 tRNA(Gln), cytoplasmic + 33 tRNA(Gly), cytoplasmic + 29 tRNA(Lys), cytoplasmic + 16 tRNA(Phe), cytoplasmic + 25 tRNA(Pro), cytoplasmic + 47 tRNA(Ser), cytoplasmic + 48 tRNA(Thr), cytoplasmic + 40 tRNA(Asp), cytoplasmic + KLMA 30505 peptide + 25 s_1583 + 28 s_1591 in the cytoplasm. r_KLMA_30505_peptide_translation, no gene assigned.
- 1109 ATP + 2218 H2O + 1109 GTP + 47 Val-tRNA(Val) + 35 Ile-tRNA(Ile) + 55 Leu-tRNA(Leu) + 14 Trp-tRNA(Trp) + 14 Met-tRNA(Met) + 17 Cys-tRNA(Cys) + 9 His-tRNA(His) + 19 Tyr-tRNA(Tyr) + 50 Ala-tRNA(Ala) + 25 Asn-tRNA(Asn) + 8 Gln-tRNA(Gln) + 45 Gly-tRNA(Gly) + 22 Lys-tRNA(Lys) + 43 Phe-tRNA(Phe) + 17 Pro-tRNA(Pro) + 55 Ser-tRNA(Ser) + 34 Thr-tRNA(Thr) + 12 Asp-tRNA(Asp) + 12 s_0428 + 21 s_0748 -> 2218 H+ + 1109 ADP + 2218 phosphate + 1109 GDP + 47 tRNA(Val), cytoplasmic + 35 tRNA(Ile), cytoplasmic + 55 tRNA(Leu), cytoplasmic + 14 tRNA(Trp), cytoplasmic + 14 tRNA(Met), cytoplasmic + 17 tRNA(Cys), cytoplasmic + 9 tRNA(His), cytoplasmic + 19 tRNA(Tyr), cytoplasmic + 50 tRNA(Ala), cytoplasmic + 25 tRNA(Asn), cytoplasmic + 8 tRNA(Gln), cytoplasmic + 45 tRNA(Gly), cytoplasmic + 22 tRNA(Lys), cytoplasmic + 43 tRNA(Phe), cytoplasmic + 17 tRNA(Pro), cytoplasmic + 55 tRNA(Ser), cytoplasmic + 34 tRNA(Thr), cytoplasmic + 12 tRNA(Asp), cytoplasmic + KLMA 30509 peptide + 12 s_1583 + 21 s_1591 in the cytoplasm. r_KLMA_30509_peptide_translation, no gene assigned.
- 377 ATP + 754 H2O + 377 GTP + 11 Val-tRNA(Val) + 16 Ile-tRNA(Ile) + 15 Leu-tRNA(Leu) + 2 Trp-tRNA(Trp) + 4 Met-tRNA(Met) + 2 Cys-tRNA(Cys) + 3 His-tRNA(His) + 9 Tyr-tRNA(Tyr) + 8 Ala-tRNA(Ala) + 9 Asn-tRNA(Asn) + 7 Gln-tRNA(Gln) + 13 Gly-tRNA(Gly) + 11 Lys-tRNA(Lys) + 7 Phe-tRNA(Phe) + 17 Pro-tRNA(Pro) + 9 Ser-tRNA(Ser) + 14 Thr-tRNA(Thr) + 13 Asp-tRNA(Asp) + 7 s_0428 + 11 s_0748 -> 754 H+ + 377 ADP + 754 phosphate + 377 GDP + 11 tRNA(Val), cytoplasmic + 16 tRNA(Ile), cytoplasmic + 15 tRNA(Leu), cytoplasmic + 2 tRNA(Trp), cytoplasmic + 4 tRNA(Met), cytoplasmic + 2 tRNA(Cys), cytoplasmic + 3 tRNA(His), cytoplasmic + 9 tRNA(Tyr), cytoplasmic + 8 tRNA(Ala), cytoplasmic + 9 tRNA(Asn), cytoplasmic + 7 tRNA(Gln), cytoplasmic + 13 tRNA(Gly), cytoplasmic + 11 tRNA(Lys), cytoplasmic + 7 tRNA(Phe), cytoplasmic + 17 tRNA(Pro), cytoplasmic + 9 tRNA(Ser), cytoplasmic + 14 tRNA(Thr), cytoplasmic + 13 tRNA(Asp), cytoplasmic + KLMA 30523 peptide + 7 s_1583 + 11 s_1591 in the cytoplasm. r_KLMA_30523_peptide_translation, no gene assigned.
- 657 ATP + 1314 H2O + 657 GTP + 20 Val-tRNA(Val) + 30 Ile-tRNA(Ile) + 38 Leu-tRNA(Leu) + 2 Trp-tRNA(Trp) + 6 Met-tRNA(Met) + 9 Cys-tRNA(Cys) + 4 His-tRNA(His) + 4 Tyr-tRNA(Tyr) + 17 Ala-tRNA(Ala) + 7 Asn-tRNA(Asn) + 7 Gln-tRNA(Gln) + 24 Gly-tRNA(Gly) + 24 Lys-tRNA(Lys) + 8 Phe-tRNA(Phe) + 14 Pro-tRNA(Pro) + 24 Ser-tRNA(Ser) + 19 Thr-tRNA(Thr) + 23 Asp-tRNA(Asp) + 20 s_0428 + 28 s_0748 -> 1314 H+ + 657 ADP + 1314 phosphate + 657 GDP + 20 tRNA(Val), cytoplasmic + 30 tRNA(Ile), cytoplasmic + 38 tRNA(Leu), cytoplasmic + 2 tRNA(Trp), cytoplasmic + 6 tRNA(Met), cytoplasmic + 9 tRNA(Cys), cytoplasmic + 4 tRNA(His), cytoplasmic + 4 tRNA(Tyr), cytoplasmic + 17 tRNA(Ala), cytoplasmic + 7 tRNA(Asn), cytoplasmic + 7 tRNA(Gln), cytoplasmic + 24 tRNA(Gly), cytoplasmic + 24 tRNA(Lys), cytoplasmic + 8 tRNA(Phe), cytoplasmic + 14 tRNA(Pro), cytoplasmic + 24 tRNA(Ser), cytoplasmic + 19 tRNA(Thr), cytoplasmic + 23 tRNA(Asp), cytoplasmic + KLMA 30526 peptide + 20 s_1583 + 28 s_1591 in the cytoplasm. r_KLMA_30526_peptide_translation, no gene assigned.
- 1413 ATP + 2826 H2O + 1413 GTP + 53 Val-tRNA(Val) + 48 Ile-tRNA(Ile) + 60 Leu-tRNA(Leu) + 9 Trp-tRNA(Trp) + 13 Met-tRNA(Met) + 10 Cys-tRNA(Cys) + 11 His-tRNA(His) + 19 Tyr-tRNA(Tyr) + 63 Ala-tRNA(Ala) + 40 Asn-tRNA(Asn) + 22 Gln-tRNA(Gln) + 61 Gly-tRNA(Gly) + 49 Lys-tRNA(Lys) + 18 Phe-tRNA(Phe) + 34 Pro-tRNA(Pro) + 58 Ser-tRNA(Ser) + 38 Thr-tRNA(Thr) + 34 Asp-tRNA(Asp) + 22 s_0428 + 44 s_0748 -> 2826 H+ + 1413 ADP + 2826 phosphate + 1413 GDP + 53 tRNA(Val), cytoplasmic + 48 tRNA(Ile), cytoplasmic + 60 tRNA(Leu), cytoplasmic + 9 tRNA(Trp), cytoplasmic + 13 tRNA(Met), cytoplasmic + 10 tRNA(Cys), cytoplasmic + 11 tRNA(His), cytoplasmic + 19 tRNA(Tyr), cytoplasmic + 63 tRNA(Ala), cytoplasmic + 40 tRNA(Asn), cytoplasmic + 22 tRNA(Gln), cytoplasmic + 61 tRNA(Gly), cytoplasmic + 49 tRNA(Lys), cytoplasmic + 18 tRNA(Phe), cytoplasmic + 34 tRNA(Pro), cytoplasmic + 58 tRNA(Ser), cytoplasmic + 38 tRNA(Thr), cytoplasmic + 34 tRNA(Asp), cytoplasmic + KLMA 30527 peptide + 22 s_1583 + 44 s_1591 in the cytoplasm. r_KLMA_30527_peptide_translation, no gene assigned.
- 1145 ATP + 2290 H2O + 1145 GTP + 38 Val-tRNA(Val) + 30 Ile-tRNA(Ile) + 51 Leu-tRNA(Leu) + 5 Trp-tRNA(Trp) + 17 Met-tRNA(Met) + 6 Cys-tRNA(Cys) + 22 His-tRNA(His) + 17 Tyr-tRNA(Tyr) + 64 Ala-tRNA(Ala) + 27 Asn-tRNA(Asn) + 19 Gln-tRNA(Gln) + 40 Gly-tRNA(Gly) + 34 Lys-tRNA(Lys) + 18 Phe-tRNA(Phe) + 26 Pro-tRNA(Pro) + 45 Ser-tRNA(Ser) + 24 Thr-tRNA(Thr) + 30 Asp-tRNA(Asp) + 26 s_0428 + 33 s_0748 -> 2290 H+ + 1145 ADP + 2290 phosphate + 1145 GDP + 38 tRNA(Val), cytoplasmic + 30 tRNA(Ile), cytoplasmic + 51 tRNA(Leu), cytoplasmic + 5 tRNA(Trp), cytoplasmic + 17 tRNA(Met), cytoplasmic + 6 tRNA(Cys), cytoplasmic + 22 tRNA(His), cytoplasmic + 17 tRNA(Tyr), cytoplasmic + 64 tRNA(Ala), cytoplasmic + 27 tRNA(Asn), cytoplasmic + 19 tRNA(Gln), cytoplasmic + 40 tRNA(Gly), cytoplasmic + 34 tRNA(Lys), cytoplasmic + 18 tRNA(Phe), cytoplasmic + 26 tRNA(Pro), cytoplasmic + 45 tRNA(Ser), cytoplasmic + 24 tRNA(Thr), cytoplasmic + 30 tRNA(Asp), cytoplasmic + KLMA 30530 peptide + 26 s_1583 + 33 s_1591 in the cytoplasm. r_KLMA_30530_peptide_translation, no gene assigned.
- 1293 ATP + 2586 H2O + 1293 GTP + 47 Val-tRNA(Val) + 35 Ile-tRNA(Ile) + 85 Leu-tRNA(Leu) + 15 Trp-tRNA(Trp) + 15 Met-tRNA(Met) + 5 Cys-tRNA(Cys) + 16 His-tRNA(His) + 28 Tyr-tRNA(Tyr) + 31 Ala-tRNA(Ala) + 37 Asn-tRNA(Asn) + 23 Gln-tRNA(Gln) + 25 Gly-tRNA(Gly) + 32 Lys-tRNA(Lys) + 51 Phe-tRNA(Phe) + 18 Pro-tRNA(Pro) + 67 Ser-tRNA(Ser) + 23 Thr-tRNA(Thr) + 31 Asp-tRNA(Asp) + 26 s_0428 + 36 s_0748 -> 2586 H+ + 1293 ADP + 2586 phosphate + 1293 GDP + 47 tRNA(Val), cytoplasmic + 35 tRNA(Ile), cytoplasmic + 85 tRNA(Leu), cytoplasmic + 15 tRNA(Trp), cytoplasmic + 15 tRNA(Met), cytoplasmic + 5 tRNA(Cys), cytoplasmic + 16 tRNA(His), cytoplasmic + 28 tRNA(Tyr), cytoplasmic + 31 tRNA(Ala), cytoplasmic + 37 tRNA(Asn), cytoplasmic + 23 tRNA(Gln), cytoplasmic + 25 tRNA(Gly), cytoplasmic + 32 tRNA(Lys), cytoplasmic + 51 tRNA(Phe), cytoplasmic + 18 tRNA(Pro), cytoplasmic + 67 tRNA(Ser), cytoplasmic + 23 tRNA(Thr), cytoplasmic + 31 tRNA(Asp), cytoplasmic + KLMA 30539 peptide + 26 s_1583 + 36 s_1591 in the cytoplasm. r_KLMA_30539_peptide_translation, no gene assigned.
- 773 ATP + 1546 H2O + 773 GTP + 26 Val-tRNA(Val) + 27 Ile-tRNA(Ile) + 44 Leu-tRNA(Leu) + 10 Met-tRNA(Met) + 9 Cys-tRNA(Cys) + 7 His-tRNA(His) + 14 Tyr-tRNA(Tyr) + 18 Ala-tRNA(Ala) + 33 Asn-tRNA(Asn) + 20 Gln-tRNA(Gln) + 27 Gly-tRNA(Gly) + 27 Lys-tRNA(Lys) + 16 Phe-tRNA(Phe) + 13 Pro-tRNA(Pro) + 23 Ser-tRNA(Ser) + 20 Thr-tRNA(Thr) + 19 Asp-tRNA(Asp) + 11 s_0428 + 22 s_0748 -> 1546 H+ + 773 ADP + 1546 phosphate + 773 GDP + 26 tRNA(Val), cytoplasmic + 27 tRNA(Ile), cytoplasmic + 44 tRNA(Leu), cytoplasmic + 10 tRNA(Met), cytoplasmic + 9 tRNA(Cys), cytoplasmic + 7 tRNA(His), cytoplasmic + 14 tRNA(Tyr), cytoplasmic + 18 tRNA(Ala), cytoplasmic + 33 tRNA(Asn), cytoplasmic + 20 tRNA(Gln), cytoplasmic + 27 tRNA(Gly), cytoplasmic + 27 tRNA(Lys), cytoplasmic + 16 tRNA(Phe), cytoplasmic + 13 tRNA(Pro), cytoplasmic + 23 tRNA(Ser), cytoplasmic + 20 tRNA(Thr), cytoplasmic + 19 tRNA(Asp), cytoplasmic + KLMA 30545 peptide + 11 s_1583 + 22 s_1591 in the cytoplasm. r_KLMA_30545_peptide_translation, no gene assigned.
- 1137 ATP + 2274 H2O + 1137 GTP + 34 Val-tRNA(Val) + 38 Ile-tRNA(Ile) + 56 Leu-tRNA(Leu) + 10 Trp-tRNA(Trp) + 14 Met-tRNA(Met) + 8 Cys-tRNA(Cys) + 18 His-tRNA(His) + 20 Tyr-tRNA(Tyr) + 27 Ala-tRNA(Ala) + 37 Asn-tRNA(Asn) + 21 Gln-tRNA(Gln) + 35 Gly-tRNA(Gly) + 44 Lys-tRNA(Lys) + 29 Phe-tRNA(Phe) + 27 Pro-tRNA(Pro) + 33 Ser-tRNA(Ser) + 25 Thr-tRNA(Thr) + 33 Asp-tRNA(Asp) + 21 s_0428 + 38 s_0748 -> 2274 H+ + 1137 ADP + 2274 phosphate + 1137 GDP + 34 tRNA(Val), cytoplasmic + 38 tRNA(Ile), cytoplasmic + 56 tRNA(Leu), cytoplasmic + 10 tRNA(Trp), cytoplasmic + 14 tRNA(Met), cytoplasmic + 8 tRNA(Cys), cytoplasmic + 18 tRNA(His), cytoplasmic + 20 tRNA(Tyr), cytoplasmic + 27 tRNA(Ala), cytoplasmic + 37 tRNA(Asn), cytoplasmic + 21 tRNA(Gln), cytoplasmic + 35 tRNA(Gly), cytoplasmic + 44 tRNA(Lys), cytoplasmic + 29 tRNA(Phe), cytoplasmic + 27 tRNA(Pro), cytoplasmic + 33 tRNA(Ser), cytoplasmic + 25 tRNA(Thr), cytoplasmic + 33 tRNA(Asp), cytoplasmic + KLMA 30556 peptide + 21 s_1583 + 38 s_1591 in the cytoplasm. r_KLMA_30556_peptide_translation, no gene assigned.
- 729 ATP + 1458 H2O + 729 GTP + 23 Val-tRNA(Val) + 25 Ile-tRNA(Ile) + 29 Leu-tRNA(Leu) + 6 Trp-tRNA(Trp) + 10 Met-tRNA(Met) + 13 Cys-tRNA(Cys) + 9 His-tRNA(His) + 17 Tyr-tRNA(Tyr) + 10 Ala-tRNA(Ala) + 18 Asn-tRNA(Asn) + 14 Gln-tRNA(Gln) + 12 Gly-tRNA(Gly) + 29 Lys-tRNA(Lys) + 24 Phe-tRNA(Phe) + 12 Pro-tRNA(Pro) + 26 Ser-tRNA(Ser) + 22 Thr-tRNA(Thr) + 27 Asp-tRNA(Asp) + 10 s_0428 + 28 s_0748 -> 1458 H+ + 729 ADP + 1458 phosphate + 729 GDP + 23 tRNA(Val), cytoplasmic + 25 tRNA(Ile), cytoplasmic + 29 tRNA(Leu), cytoplasmic + 6 tRNA(Trp), cytoplasmic + 10 tRNA(Met), cytoplasmic + 13 tRNA(Cys), cytoplasmic + 9 tRNA(His), cytoplasmic + 17 tRNA(Tyr), cytoplasmic + 10 tRNA(Ala), cytoplasmic + 18 tRNA(Asn), cytoplasmic + 14 tRNA(Gln), cytoplasmic + 12 tRNA(Gly), cytoplasmic + 29 tRNA(Lys), cytoplasmic + 24 tRNA(Phe), cytoplasmic + 12 tRNA(Pro), cytoplasmic + 26 tRNA(Ser), cytoplasmic + 22 tRNA(Thr), cytoplasmic + 27 tRNA(Asp), cytoplasmic + KLMA 30557 peptide + 10 s_1583 + 28 s_1591 in the cytoplasm. r_KLMA_30557_peptide_translation, no gene assigned.
- 595 ATP + 1190 H2O + 595 GTP + 26 Val-tRNA(Val) + 13 Ile-tRNA(Ile) + 34 Leu-tRNA(Leu) + 8 Trp-tRNA(Trp) + 5 Met-tRNA(Met) + Cys-tRNA(Cys) + 12 His-tRNA(His) + 9 Tyr-tRNA(Tyr) + 7 Ala-tRNA(Ala) + 11 Asn-tRNA(Asn) + 10 Gln-tRNA(Gln) + 17 Gly-tRNA(Gly) + 27 Lys-tRNA(Lys) + 12 Phe-tRNA(Phe) + 19 Pro-tRNA(Pro) + 18 Ser-tRNA(Ser) + 18 Thr-tRNA(Thr) + 16 Asp-tRNA(Asp) + 5 s_0428 + 29 s_0748 -> 1190 H+ + 595 ADP + 1190 phosphate + 595 GDP + 26 tRNA(Val), cytoplasmic + 13 tRNA(Ile), cytoplasmic + 34 tRNA(Leu), cytoplasmic + 8 tRNA(Trp), cytoplasmic + 5 tRNA(Met), cytoplasmic + tRNA(Cys), cytoplasmic + 12 tRNA(His), cytoplasmic + 9 tRNA(Tyr), cytoplasmic + 7 tRNA(Ala), cytoplasmic + 11 tRNA(Asn), cytoplasmic + 10 tRNA(Gln), cytoplasmic + 17 tRNA(Gly), cytoplasmic + 27 tRNA(Lys), cytoplasmic + 12 tRNA(Phe), cytoplasmic + 19 tRNA(Pro), cytoplasmic + 18 tRNA(Ser), cytoplasmic + 18 tRNA(Thr), cytoplasmic + 16 tRNA(Asp), cytoplasmic + KLMA 30562 peptide + 5 s_1583 + 29 s_1591 in the cytoplasm. r_KLMA_30562_peptide_translation, no gene assigned.
- 679 ATP + 1358 H2O + 679 GTP + 24 Val-tRNA(Val) + 20 Ile-tRNA(Ile) + 30 Leu-tRNA(Leu) + 5 Trp-tRNA(Trp) + 5 Met-tRNA(Met) + 6 Cys-tRNA(Cys) + 11 His-tRNA(His) + 14 Tyr-tRNA(Tyr) + 21 Ala-tRNA(Ala) + 21 Asn-tRNA(Asn) + 13 Gln-tRNA(Gln) + 14 Gly-tRNA(Gly) + 21 Lys-tRNA(Lys) + 14 Phe-tRNA(Phe) + 21 Pro-tRNA(Pro) + 16 Ser-tRNA(Ser) + 17 Thr-tRNA(Thr) + 22 Asp-tRNA(Asp) + 19 s_0428 + 25 s_0748 -> 1358 H+ + 679 ADP + 1358 phosphate + 679 GDP + 24 tRNA(Val), cytoplasmic + 20 tRNA(Ile), cytoplasmic + 30 tRNA(Leu), cytoplasmic + 5 tRNA(Trp), cytoplasmic + 5 tRNA(Met), cytoplasmic + 6 tRNA(Cys), cytoplasmic + 11 tRNA(His), cytoplasmic + 14 tRNA(Tyr), cytoplasmic + 21 tRNA(Ala), cytoplasmic + 21 tRNA(Asn), cytoplasmic + 13 tRNA(Gln), cytoplasmic + 14 tRNA(Gly), cytoplasmic + 21 tRNA(Lys), cytoplasmic + 14 tRNA(Phe), cytoplasmic + 21 tRNA(Pro), cytoplasmic + 16 tRNA(Ser), cytoplasmic + 17 tRNA(Thr), cytoplasmic + 22 tRNA(Asp), cytoplasmic + KLMA 30577 peptide + 19 s_1583 + 25 s_1591 in the cytoplasm. r_KLMA_30577_peptide_translation, no gene assigned.
- 1203 ATP + 2406 H2O + 1203 GTP + 47 Val-tRNA(Val) + 53 Ile-tRNA(Ile) + 70 Leu-tRNA(Leu) + 5 Trp-tRNA(Trp) + 17 Met-tRNA(Met) + 9 Cys-tRNA(Cys) + 9 His-tRNA(His) + 24 Tyr-tRNA(Tyr) + 52 Ala-tRNA(Ala) + 18 Asn-tRNA(Asn) + 17 Gln-tRNA(Gln) + 39 Gly-tRNA(Gly) + 34 Lys-tRNA(Lys) + 27 Phe-tRNA(Phe) + 24 Pro-tRNA(Pro) + 49 Ser-tRNA(Ser) + 28 Thr-tRNA(Thr) + 28 Asp-tRNA(Asp) + 22 s_0428 + 29 s_0748 -> 2406 H+ + 1203 ADP + 2406 phosphate + 1203 GDP + 47 tRNA(Val), cytoplasmic + 53 tRNA(Ile), cytoplasmic + 70 tRNA(Leu), cytoplasmic + 5 tRNA(Trp), cytoplasmic + 17 tRNA(Met), cytoplasmic + 9 tRNA(Cys), cytoplasmic + 9 tRNA(His), cytoplasmic + 24 tRNA(Tyr), cytoplasmic + 52 tRNA(Ala), cytoplasmic + 18 tRNA(Asn), cytoplasmic + 17 tRNA(Gln), cytoplasmic + 39 tRNA(Gly), cytoplasmic + 34 tRNA(Lys), cytoplasmic + 27 tRNA(Phe), cytoplasmic + 24 tRNA(Pro), cytoplasmic + 49 tRNA(Ser), cytoplasmic + 28 tRNA(Thr), cytoplasmic + 28 tRNA(Asp), cytoplasmic + KLMA 30583 peptide + 22 s_1583 + 29 s_1591 in the cytoplasm. r_KLMA_30583_peptide_translation, no gene assigned.
- 1075 ATP + 2150 H2O + 1075 GTP + 31 Val-tRNA(Val) + 30 Ile-tRNA(Ile) + 72 Leu-tRNA(Leu) + 9 Trp-tRNA(Trp) + 13 Met-tRNA(Met) + 17 Cys-tRNA(Cys) + 17 His-tRNA(His) + 22 Tyr-tRNA(Tyr) + 24 Ala-tRNA(Ala) + 31 Asn-tRNA(Asn) + 13 Gln-tRNA(Gln) + 22 Gly-tRNA(Gly) + 33 Lys-tRNA(Lys) + 24 Phe-tRNA(Phe) + 29 Pro-tRNA(Pro) + 45 Ser-tRNA(Ser) + 29 Thr-tRNA(Thr) + 35 Asp-tRNA(Asp) + 15 s_0428 + 26 s_0748 -> 2150 H+ + 1075 ADP + 2150 phosphate + 1075 GDP + 31 tRNA(Val), cytoplasmic + 30 tRNA(Ile), cytoplasmic + 72 tRNA(Leu), cytoplasmic + 9 tRNA(Trp), cytoplasmic + 13 tRNA(Met), cytoplasmic + 17 tRNA(Cys), cytoplasmic + 17 tRNA(His), cytoplasmic + 22 tRNA(Tyr), cytoplasmic + 24 tRNA(Ala), cytoplasmic + 31 tRNA(Asn), cytoplasmic + 13 tRNA(Gln), cytoplasmic + 22 tRNA(Gly), cytoplasmic + 33 tRNA(Lys), cytoplasmic + 24 tRNA(Phe), cytoplasmic + 29 tRNA(Pro), cytoplasmic + 45 tRNA(Ser), cytoplasmic + 29 tRNA(Thr), cytoplasmic + 35 tRNA(Asp), cytoplasmic + KLMA 30588 peptide + 15 s_1583 + 26 s_1591 in the cytoplasm. r_KLMA_30588_peptide_translation, no gene assigned.
- 1325 ATP + 2650 H2O + 1325 GTP + 43 Val-tRNA(Val) + 43 Ile-tRNA(Ile) + 78 Leu-tRNA(Leu) + 8 Trp-tRNA(Trp) + 12 Met-tRNA(Met) + 14 Cys-tRNA(Cys) + 8 His-tRNA(His) + 25 Tyr-tRNA(Tyr) + 27 Ala-tRNA(Ala) + 36 Asn-tRNA(Asn) + 21 Gln-tRNA(Gln) + 29 Gly-tRNA(Gly) + 46 Lys-tRNA(Lys) + 37 Phe-tRNA(Phe) + 30 Pro-tRNA(Pro) + 50 Ser-tRNA(Ser) + 41 Thr-tRNA(Thr) + 51 Asp-tRNA(Asp) + 27 s_0428 + 36 s_0748 -> 2650 H+ + 1325 ADP + 2650 phosphate + 1325 GDP + 43 tRNA(Val), cytoplasmic + 43 tRNA(Ile), cytoplasmic + 78 tRNA(Leu), cytoplasmic + 8 tRNA(Trp), cytoplasmic + 12 tRNA(Met), cytoplasmic + 14 tRNA(Cys), cytoplasmic + 8 tRNA(His), cytoplasmic + 25 tRNA(Tyr), cytoplasmic + 27 tRNA(Ala), cytoplasmic + 36 tRNA(Asn), cytoplasmic + 21 tRNA(Gln), cytoplasmic + 29 tRNA(Gly), cytoplasmic + 46 tRNA(Lys), cytoplasmic + 37 tRNA(Phe), cytoplasmic + 30 tRNA(Pro), cytoplasmic + 50 tRNA(Ser), cytoplasmic + 41 tRNA(Thr), cytoplasmic + 51 tRNA(Asp), cytoplasmic + KLMA 30595 peptide + 27 s_1583 + 36 s_1591 in the cytoplasm. r_KLMA_30595_peptide_translation, no gene assigned.
- 1109 ATP + 2218 H2O + 1109 GTP + 28 Val-tRNA(Val) + 44 Ile-tRNA(Ile) + 57 Leu-tRNA(Leu) + 12 Trp-tRNA(Trp) + 9 Met-tRNA(Met) + 6 Cys-tRNA(Cys) + 5 His-tRNA(His) + 22 Tyr-tRNA(Tyr) + 49 Ala-tRNA(Ala) + 21 Asn-tRNA(Asn) + 12 Gln-tRNA(Gln) + 54 Gly-tRNA(Gly) + 29 Lys-tRNA(Lys) + 45 Phe-tRNA(Phe) + 19 Pro-tRNA(Pro) + 50 Ser-tRNA(Ser) + 33 Thr-tRNA(Thr) + 18 Asp-tRNA(Asp) + 17 s_0428 + 24 s_0748 -> 2218 H+ + 1109 ADP + 2218 phosphate + 1109 GDP + 28 tRNA(Val), cytoplasmic + 44 tRNA(Ile), cytoplasmic + 57 tRNA(Leu), cytoplasmic + 12 tRNA(Trp), cytoplasmic + 9 tRNA(Met), cytoplasmic + 6 tRNA(Cys), cytoplasmic + 5 tRNA(His), cytoplasmic + 22 tRNA(Tyr), cytoplasmic + 49 tRNA(Ala), cytoplasmic + 21 tRNA(Asn), cytoplasmic + 12 tRNA(Gln), cytoplasmic + 54 tRNA(Gly), cytoplasmic + 29 tRNA(Lys), cytoplasmic + 45 tRNA(Phe), cytoplasmic + 19 tRNA(Pro), cytoplasmic + 50 tRNA(Ser), cytoplasmic + 33 tRNA(Thr), cytoplasmic + 18 tRNA(Asp), cytoplasmic + KLMA 30601 peptide + 17 s_1583 + 24 s_1591 in the cytoplasm. r_KLMA_30601_peptide_translation, no gene assigned.
- 1417 ATP + 2834 H2O + 1417 GTP + 55 Val-tRNA(Val) + 37 Ile-tRNA(Ile) + 62 Leu-tRNA(Leu) + 11 Trp-tRNA(Trp) + 10 Met-tRNA(Met) + 7 Cys-tRNA(Cys) + 16 His-tRNA(His) + 33 Tyr-tRNA(Tyr) + 56 Ala-tRNA(Ala) + 22 Asn-tRNA(Asn) + 21 Gln-tRNA(Gln) + 48 Gly-tRNA(Gly) + 48 Lys-tRNA(Lys) + 29 Phe-tRNA(Phe) + 41 Pro-tRNA(Pro) + 48 Ser-tRNA(Ser) + 50 Thr-tRNA(Thr) + 43 Asp-tRNA(Asp) + 27 s_0428 + 44 s_0748 -> 2834 H+ + 1417 ADP + 2834 phosphate + 1417 GDP + 55 tRNA(Val), cytoplasmic + 37 tRNA(Ile), cytoplasmic + 62 tRNA(Leu), cytoplasmic + 11 tRNA(Trp), cytoplasmic + 10 tRNA(Met), cytoplasmic + 7 tRNA(Cys), cytoplasmic + 16 tRNA(His), cytoplasmic + 33 tRNA(Tyr), cytoplasmic + 56 tRNA(Ala), cytoplasmic + 22 tRNA(Asn), cytoplasmic + 21 tRNA(Gln), cytoplasmic + 48 tRNA(Gly), cytoplasmic + 48 tRNA(Lys), cytoplasmic + 29 tRNA(Phe), cytoplasmic + 41 tRNA(Pro), cytoplasmic + 48 tRNA(Ser), cytoplasmic + 50 tRNA(Thr), cytoplasmic + 43 tRNA(Asp), cytoplasmic + KLMA 30602 peptide + 27 s_1583 + 44 s_1591 in the cytoplasm. r_KLMA_30602_peptide_translation, no gene assigned.
- 1353 ATP + 2706 H2O + 1353 GTP + 47 Val-tRNA(Val) + 55 Ile-tRNA(Ile) + 67 Leu-tRNA(Leu) + 15 Trp-tRNA(Trp) + 19 Met-tRNA(Met) + 5 Cys-tRNA(Cys) + 13 His-tRNA(His) + 23 Tyr-tRNA(Tyr) + 35 Ala-tRNA(Ala) + 30 Asn-tRNA(Asn) + 22 Gln-tRNA(Gln) + 50 Gly-tRNA(Gly) + 31 Lys-tRNA(Lys) + 32 Phe-tRNA(Phe) + 32 Pro-tRNA(Pro) + 76 Ser-tRNA(Ser) + 36 Thr-tRNA(Thr) + 31 Asp-tRNA(Asp) + 31 s_0428 + 26 s_0748 -> 2706 H+ + 1353 ADP + 2706 phosphate + 1353 GDP + 47 tRNA(Val), cytoplasmic + 55 tRNA(Ile), cytoplasmic + 67 tRNA(Leu), cytoplasmic + 15 tRNA(Trp), cytoplasmic + 19 tRNA(Met), cytoplasmic + 5 tRNA(Cys), cytoplasmic + 13 tRNA(His), cytoplasmic + 23 tRNA(Tyr), cytoplasmic + 35 tRNA(Ala), cytoplasmic + 30 tRNA(Asn), cytoplasmic + 22 tRNA(Gln), cytoplasmic + 50 tRNA(Gly), cytoplasmic + 31 tRNA(Lys), cytoplasmic + 32 tRNA(Phe), cytoplasmic + 32 tRNA(Pro), cytoplasmic + 76 tRNA(Ser), cytoplasmic + 36 tRNA(Thr), cytoplasmic + 31 tRNA(Asp), cytoplasmic + KLMA 30607 peptide + 31 s_1583 + 26 s_1591 in the cytoplasm. r_KLMA_30607_peptide_translation, no gene assigned.
- 801 ATP + 1602 H2O + 801 GTP + 37 Val-tRNA(Val) + 26 Ile-tRNA(Ile) + 42 Leu-tRNA(Leu) + 9 Trp-tRNA(Trp) + 15 Met-tRNA(Met) + 9 Cys-tRNA(Cys) + 3 His-tRNA(His) + 21 Tyr-tRNA(Tyr) + 28 Ala-tRNA(Ala) + 23 Asn-tRNA(Asn) + 14 Gln-tRNA(Gln) + 34 Gly-tRNA(Gly) + 28 Lys-tRNA(Lys) + 20 Phe-tRNA(Phe) + 8 Pro-tRNA(Pro) + 26 Ser-tRNA(Ser) + 13 Thr-tRNA(Thr) + 15 Asp-tRNA(Asp) + 10 s_0428 + 19 s_0748 -> 1602 H+ + 801 ADP + 1602 phosphate + 801 GDP + 37 tRNA(Val), cytoplasmic + 26 tRNA(Ile), cytoplasmic + 42 tRNA(Leu), cytoplasmic + 9 tRNA(Trp), cytoplasmic + 15 tRNA(Met), cytoplasmic + 9 tRNA(Cys), cytoplasmic + 3 tRNA(His), cytoplasmic + 21 tRNA(Tyr), cytoplasmic + 28 tRNA(Ala), cytoplasmic + 23 tRNA(Asn), cytoplasmic + 14 tRNA(Gln), cytoplasmic + 34 tRNA(Gly), cytoplasmic + 28 tRNA(Lys), cytoplasmic + 20 tRNA(Phe), cytoplasmic + 8 tRNA(Pro), cytoplasmic + 26 tRNA(Ser), cytoplasmic + 13 tRNA(Thr), cytoplasmic + 15 tRNA(Asp), cytoplasmic + KLMA 30617 peptide + 10 s_1583 + 19 s_1591 in the cytoplasm. r_KLMA_30617_peptide_translation, no gene assigned.
- 805 ATP + 1610 H2O + 805 GTP + 27 Val-tRNA(Val) + 15 Ile-tRNA(Ile) + 35 Leu-tRNA(Leu) + 7 Trp-tRNA(Trp) + 8 Met-tRNA(Met) + 2 Cys-tRNA(Cys) + 5 His-tRNA(His) + 18 Tyr-tRNA(Tyr) + 37 Ala-tRNA(Ala) + 20 Asn-tRNA(Asn) + 14 Gln-tRNA(Gln) + 34 Gly-tRNA(Gly) + 28 Lys-tRNA(Lys) + 15 Phe-tRNA(Phe) + 15 Pro-tRNA(Pro) + 25 Ser-tRNA(Ser) + 25 Thr-tRNA(Thr) + 17 Asp-tRNA(Asp) + 24 s_0428 + 31 s_0748 -> 1610 H+ + 805 ADP + 1610 phosphate + 805 GDP + 27 tRNA(Val), cytoplasmic + 15 tRNA(Ile), cytoplasmic + 35 tRNA(Leu), cytoplasmic + 7 tRNA(Trp), cytoplasmic + 8 tRNA(Met), cytoplasmic + 2 tRNA(Cys), cytoplasmic + 5 tRNA(His), cytoplasmic + 18 tRNA(Tyr), cytoplasmic + 37 tRNA(Ala), cytoplasmic + 20 tRNA(Asn), cytoplasmic + 14 tRNA(Gln), cytoplasmic + 34 tRNA(Gly), cytoplasmic + 28 tRNA(Lys), cytoplasmic + 15 tRNA(Phe), cytoplasmic + 15 tRNA(Pro), cytoplasmic + 25 tRNA(Ser), cytoplasmic + 25 tRNA(Thr), cytoplasmic + 17 tRNA(Asp), cytoplasmic + KLMA 30631 peptide + 24 s_1583 + 31 s_1591 in the cytoplasm. r_KLMA_30631_peptide_translation, no gene assigned.
- 671 ATP + 1342 H2O + 671 GTP + 26 Val-tRNA(Val) + 24 Ile-tRNA(Ile) + 28 Leu-tRNA(Leu) + 2 Trp-tRNA(Trp) + 5 Met-tRNA(Met) + 4 His-tRNA(His) + 10 Tyr-tRNA(Tyr) + 40 Ala-tRNA(Ala) + 10 Asn-tRNA(Asn) + 11 Gln-tRNA(Gln) + 19 Gly-tRNA(Gly) + 32 Lys-tRNA(Lys) + 14 Phe-tRNA(Phe) + 10 Pro-tRNA(Pro) + 23 Ser-tRNA(Ser) + 20 Thr-tRNA(Thr) + 21 Asp-tRNA(Asp) + 8 s_0428 + 28 s_0748 -> 1342 H+ + 671 ADP + 1342 phosphate + 671 GDP + 26 tRNA(Val), cytoplasmic + 24 tRNA(Ile), cytoplasmic + 28 tRNA(Leu), cytoplasmic + 2 tRNA(Trp), cytoplasmic + 5 tRNA(Met), cytoplasmic + 4 tRNA(His), cytoplasmic + 10 tRNA(Tyr), cytoplasmic + 40 tRNA(Ala), cytoplasmic + 10 tRNA(Asn), cytoplasmic + 11 tRNA(Gln), cytoplasmic + 19 tRNA(Gly), cytoplasmic + 32 tRNA(Lys), cytoplasmic + 14 tRNA(Phe), cytoplasmic + 10 tRNA(Pro), cytoplasmic + 23 tRNA(Ser), cytoplasmic + 20 tRNA(Thr), cytoplasmic + 21 tRNA(Asp), cytoplasmic + KLMA 30634 peptide + 8 s_1583 + 28 s_1591 in the cytoplasm. r_KLMA_30634_peptide_translation, no gene assigned.
- 749 ATP + 1498 H2O + 749 GTP + 26 Val-tRNA(Val) + 17 Ile-tRNA(Ile) + 35 Leu-tRNA(Leu) + 7 Trp-tRNA(Trp) + 3 Met-tRNA(Met) + 7 Cys-tRNA(Cys) + 11 His-tRNA(His) + 18 Tyr-tRNA(Tyr) + 29 Ala-tRNA(Ala) + 18 Asn-tRNA(Asn) + 8 Gln-tRNA(Gln) + 37 Gly-tRNA(Gly) + 28 Lys-tRNA(Lys) + 13 Phe-tRNA(Phe) + 20 Pro-tRNA(Pro) + 28 Ser-tRNA(Ser) + 18 Thr-tRNA(Thr) + 23 Asp-tRNA(Asp) + 13 s_0428 + 15 s_0748 -> 1498 H+ + 749 ADP + 1498 phosphate + 749 GDP + 26 tRNA(Val), cytoplasmic + 17 tRNA(Ile), cytoplasmic + 35 tRNA(Leu), cytoplasmic + 7 tRNA(Trp), cytoplasmic + 3 tRNA(Met), cytoplasmic + 7 tRNA(Cys), cytoplasmic + 11 tRNA(His), cytoplasmic + 18 tRNA(Tyr), cytoplasmic + 29 tRNA(Ala), cytoplasmic + 18 tRNA(Asn), cytoplasmic + 8 tRNA(Gln), cytoplasmic + 37 tRNA(Gly), cytoplasmic + 28 tRNA(Lys), cytoplasmic + 13 tRNA(Phe), cytoplasmic + 20 tRNA(Pro), cytoplasmic + 28 tRNA(Ser), cytoplasmic + 18 tRNA(Thr), cytoplasmic + 23 tRNA(Asp), cytoplasmic + KLMA 30640 peptide + 13 s_1583 + 15 s_1591 in the cytoplasm. r_KLMA_30640_peptide_translation, no gene assigned.
- 583 ATP + 1166 H2O + 583 GTP + 19 Val-tRNA(Val) + 24 Ile-tRNA(Ile) + 24 Leu-tRNA(Leu) + 2 Trp-tRNA(Trp) + 6 Met-tRNA(Met) + 3 Cys-tRNA(Cys) + 6 His-tRNA(His) + 10 Tyr-tRNA(Tyr) + 28 Ala-tRNA(Ala) + 14 Asn-tRNA(Asn) + 5 Gln-tRNA(Gln) + 17 Gly-tRNA(Gly) + 20 Lys-tRNA(Lys) + 14 Phe-tRNA(Phe) + 17 Pro-tRNA(Pro) + 20 Ser-tRNA(Ser) + 15 Thr-tRNA(Thr) + 12 Asp-tRNA(Asp) + 12 s_0428 + 23 s_0748 -> 1166 H+ + 583 ADP + 1166 phosphate + 583 GDP + 19 tRNA(Val), cytoplasmic + 24 tRNA(Ile), cytoplasmic + 24 tRNA(Leu), cytoplasmic + 2 tRNA(Trp), cytoplasmic + 6 tRNA(Met), cytoplasmic + 3 tRNA(Cys), cytoplasmic + 6 tRNA(His), cytoplasmic + 10 tRNA(Tyr), cytoplasmic + 28 tRNA(Ala), cytoplasmic + 14 tRNA(Asn), cytoplasmic + 5 tRNA(Gln), cytoplasmic + 17 tRNA(Gly), cytoplasmic + 20 tRNA(Lys), cytoplasmic + 14 tRNA(Phe), cytoplasmic + 17 tRNA(Pro), cytoplasmic + 20 tRNA(Ser), cytoplasmic + 15 tRNA(Thr), cytoplasmic + 12 tRNA(Asp), cytoplasmic + KLMA 30641 peptide + 12 s_1583 + 23 s_1591 in the cytoplasm. r_KLMA_30641_peptide_translation, no gene assigned.
- 847 ATP + 1694 H2O + 847 GTP + 24 Val-tRNA(Val) + 35 Ile-tRNA(Ile) + 40 Leu-tRNA(Leu) + 5 Trp-tRNA(Trp) + 8 Met-tRNA(Met) + 7 Cys-tRNA(Cys) + 4 His-tRNA(His) + 15 Tyr-tRNA(Tyr) + 23 Ala-tRNA(Ala) + 14 Asn-tRNA(Asn) + 21 Gln-tRNA(Gln) + 29 Gly-tRNA(Gly) + 29 Lys-tRNA(Lys) + 21 Phe-tRNA(Phe) + 17 Pro-tRNA(Pro) + 29 Ser-tRNA(Ser) + 17 Thr-tRNA(Thr) + 27 Asp-tRNA(Asp) + 22 s_0428 + 36 s_0748 -> 1694 H+ + 847 ADP + 1694 phosphate + 847 GDP + 24 tRNA(Val), cytoplasmic + 35 tRNA(Ile), cytoplasmic + 40 tRNA(Leu), cytoplasmic + 5 tRNA(Trp), cytoplasmic + 8 tRNA(Met), cytoplasmic + 7 tRNA(Cys), cytoplasmic + 4 tRNA(His), cytoplasmic + 15 tRNA(Tyr), cytoplasmic + 23 tRNA(Ala), cytoplasmic + 14 tRNA(Asn), cytoplasmic + 21 tRNA(Gln), cytoplasmic + 29 tRNA(Gly), cytoplasmic + 29 tRNA(Lys), cytoplasmic + 21 tRNA(Phe), cytoplasmic + 17 tRNA(Pro), cytoplasmic + 29 tRNA(Ser), cytoplasmic + 17 tRNA(Thr), cytoplasmic + 27 tRNA(Asp), cytoplasmic + KLMA 30643 peptide + 22 s_1583 + 36 s_1591 in the cytoplasm. r_KLMA_30643_peptide_translation, no gene assigned.